One subsystem of 49688 (SBRG/Pseudomonas_putida_GEMs), a genome-scale metabolic model of an organism or community that the file does not name: 31 reactions and 11 genes.
The model file names no subsystems; reactions are grouped by the subsystem or pathway that their identifiers have in BiGG, VMH, KEGG or MetaCyc, so a group may be only a fragment of its pathway.

1. GDP mannose 6 dehydrogenase, EC 1.1.1.132
   GDP-D-mannose + H2O + 2 NAD+ => GDP D mannuronate + 3 H+ + 2 NADH  (cytosol)
   Genes: PP_1288

2. Prealginate biosynthesis from KT2440
   5 GDP D mannuronate [cytosol] + H2O [cytosol] => 5 GDP [cytosol] + 5 H+ [compartment p] + Prealginate KT2440 beta 1 4 linked copolymers of beta D mannuronic acid 5 units [compartment p]
   Genes: PP_1286 and PP_1287 and PP_1285 and PP_1282

3. O Acetylation of Alginate 2 units acetyl coa dependent
   Acetyl-CoA [cytosol] + Prealginate KT2440 beta 1 4 linked copolymers of beta D mannuronic acid 5 units [compartment p] => CoA [cytosol] + Polymer 5 units of D mannuronate 1units acetylated [compartment p]
   Genes: PP_1278 and PP_1280 and PP_1279

4. Alginate C5 mannuronate epimerase
   Polymer 5 units of D mannuronate 1units acetylated <=> Alginate 1 units of acetylated D mannuronate and 4 units ofL guluronate  (compartment p)
   Genes: PP_1283

5. Alginate secretion AlgE dependent
   Alginate 1 units of acetylated D mannuronate and 4 units ofL guluronate [compartment p] => Alginate 1 units of acetylated D mannuronate and 4 units ofL guluronate [extracellular space]
   Genes: PP_1284

6. O Acetylation of Alginate 2 units acetyl coa dependent
   2 Acetyl-CoA [cytosol] + Prealginate KT2440 beta 1 4 linked copolymers of beta D mannuronic acid 5 units [compartment p] => 2 CoA [cytosol] + Polymer 5 units of D mannuronate 2 units acetylated [compartment p]
   Genes: PP_1280 and PP_1279

7. Alginate C5 mannuronate epimerase
   Polymer 5 units of D mannuronate 2 units acetylated <=> Alginate 2 units of acetylated D mannuronate and 3 units ofL guluronate  (compartment p)
   Genes: PP_1283

8. Alginate secretion AlgE dependent
   Alginate 2 units of acetylated D mannuronate and 3 units ofL guluronate [compartment p] => Alginate 2 units of acetylated D mannuronate and 3 units ofL guluronate [extracellular space]
   Genes: PP_1284

9. O Acetylation of Alginate 3 units acetyl coa dependent
   3 Acetyl-CoA [cytosol] + Prealginate KT2440 beta 1 4 linked copolymers of beta D mannuronic acid 5 units [compartment p] => 3 CoA [cytosol] + Polymer 5 units of D mannuronate 3 units acetylated [compartment p]
   Genes: PP_1278 and PP_1280 and PP_1279

10. Alginate C5 mannuronate epimerase
   Polymer 5 units of D mannuronate 3 units acetylated <=> Alginate 3 units of acetylated D mannuronate and 2 units ofL guluronate  (compartment p)
   Genes: PP_1283

11. Alginate secretion AlgE dependent
   Alginate 3 units of acetylated D mannuronate and 2 units ofL guluronate [compartment p] => Alginate 3 units of acetylated D mannuronate and 2 units ofL guluronate [extracellular space]
   Genes: PP_1284

12. O Acetylation of Alginate 4 units acetyl coa dependent
   4 Acetyl-CoA [cytosol] + Prealginate KT2440 beta 1 4 linked copolymers of beta D mannuronic acid 5 units [compartment p] => 4 CoA [cytosol] + Polymer 5 units of D mannuronate 4 units acetylated [compartment p]
   Genes: PP_1278 and PP_1280 and PP_1279

13. Alginate C5 mannuronate epimerase
   Polymer 5 units of D mannuronate 4 units acetylated <=> Alginate 4 units of acetylated D mannuronate and one unit ofL guluronate  (compartment p)
   Genes: PP_1283

14. Alginate secretion AlgE dependent
   Alginate 4 units of acetylated D mannuronate and one unit ofL guluronate [compartment p] => Alginate 4 units of acetylated D mannuronate and one unit ofL guluronate [extracellular space]
   Genes: PP_1284

15. O Acetylation of Alginate 5 units acetyl coa dependent
   5 Acetyl-CoA [cytosol] + Prealginate KT2440 beta 1 4 linked copolymers of beta D mannuronic acid 5 units [compartment p] => Alginate 5 units of D mannuronate completelly acetylated [compartment p] + 5 CoA [cytosol]
   Genes: PP_1278 and PP_1280 and PP_1279

16. Alginate secretion AlgE dependent
   Alginate 5 units of D mannuronate completelly acetylated [compartment p] => Alginate 5 units of D mannuronate completelly acetylated [extracellular space]
   Genes: PP_1284

17. Alginate C5 mannuronate epimerase
   Prealginate KT2440 beta 1 4 linked copolymers of beta D mannuronic acid 5 units <=> Beta 1 4 glycosidic 4 beta D mannuronic 1L guluronic acid  (compartment p)
   Genes: PP_1283

18. Alginate secretion AlgE dependent
   Beta 1 4 glycosidic 4 beta D mannuronic 1L guluronic acid [compartment p] => Beta 1 4 glycosidic 4 beta D mannuronic 1L guluronic acid [extracellular space]
   Genes: PP_1284

19. Alginate C5 mannuronate epimerase
   Prealginate KT2440 beta 1 4 linked copolymers of beta D mannuronic acid 5 units <=> Beta 1 4 glycosidic 3 beta D mannuronic 2L guluronic acid  (compartment p)
   Genes: PP_1283

20. Alginate secretion AlgE dependent
   Beta 1 4 glycosidic 3 beta D mannuronic 2L guluronic acid [compartment p] => Beta 1 4 glycosidic 3 beta D mannuronic 2L guluronic acid [extracellular space]
   Genes: PP_1284

21. Alginate C5 mannuronate epimerase
   Prealginate KT2440 beta 1 4 linked copolymers of beta D mannuronic acid 5 units <=> Beta 1 4 glycosidic 2 beta D mannuronic 3L guluronic acid  (compartment p)
   Genes: PP_1283

22. Alginate secretion AlgE dependent
   Beta 1 4 glycosidic 2 beta D mannuronic 3L guluronic acid [compartment p] => Beta 1 4 glycosidic 2 beta D mannuronic 3L guluronic acid [extracellular space]
   Genes: PP_1284

23. Alginate C5 mannuronate epimerase
   Prealginate KT2440 beta 1 4 linked copolymers of beta D mannuronic acid 5 units <=> Beta 1 4 glycosidic 1 beta D mannuronic 4L guluronic acid  (compartment p)
   Genes: PP_1283

24. Alginate secretion AlgE dependent
   Beta 1 4 glycosidic 1 beta D mannuronic 4L guluronic acid [compartment p] => Beta 1 4 glycosidic 1 beta D mannuronic 4L guluronic acid [extracellular space]
   Genes: PP_1284

25. Alginate C5 mannuronate epimerase
   Prealginate KT2440 beta 1 4 linked copolymers of beta D mannuronic acid 5 units <=> Prealginate KT2440 beta 1 4 linked copolymers of bL guluronic acid 5 units  (compartment p)
   Genes: PP_1283

26. Alginate secretion AlgE dependent
   Prealginate KT2440 beta 1 4 linked copolymers of bL guluronic acid 5 units [compartment p] => Prealginate KT2440 beta 1 4 linked copolymers of bL guluronic acid 5 units [extracellular space]
   Genes: PP_1284

27. alginate lyase, EC 4.2.2.3
   4 H2O + Prealginate KT2440 beta 1 4 linked copolymers of beta D mannuronic acid 5 units => 5 D Mannuronate  (compartment p)
   Genes: PP_1281

28. Alginate secretion AlgE dependent
   D Mannuronate [compartment p] => D Mannuronate [extracellular space]
   Genes: PP_1284

29. alginate lyase, EC 4.2.2.3
   H2O + Prealginate KT2440 beta 1 4 linked copolymers of beta D mannuronic acid 5 units => Dimmer of D mannuronate + Trimmer of D mannuronate  (compartment p)
   Genes: PP_1281

30. Alginate secretion AlgE dependent
   Dimmer of D mannuronate [compartment p] => Dimmer of D mannuronate [extracellular space]
   Genes: PP_1284

31. Alginate secretion AlgE dependent
   Trimmer of D mannuronate [compartment p] => Trimmer of D mannuronate [extracellular space]
   Genes: PP_1284

Subsystem: Alginate biosynthesis